SRR9222289.asm1 (Gibbons-Lab/2021_microbiome_course_data): Transport, Outer Membrane
Organism: an organism or community that the file does not name
45 reactions and 8 genes.
The model file names no subsystems; reactions are grouped by the subsystem or pathway that their identifiers have in BiGG, VMH, KEGG or MetaCyc, so a group may be only a fragment of its pathway.

1. 1,4-alpha-D-glucan transport via diffusion (extracellular to periplasm) irreversible, EC 2.4.1.161
   1,4-alpha-D-glucan [extracellular space] -> 1,4-alpha-D-glucan [periplasm]

2. 2 5 diketo D gluconate transport via diffusion  extracellular to periplasm
   2,5-diketo-D-gluconate [extracellular space] <-> 2,5-diketo-D-gluconate [periplasm]

3. Ketogluconate transport via diffusion  extracellular to periplasm
   2-Dehydro-D-gluconate [extracellular space] <-> 2-Dehydro-D-gluconate [periplasm]

4. 3-methylbutanoic acid transport via diffusion (extracellular to periplasm)
   3-Methylbutanoic acid [extracellular space] <-> 3-Methylbutanoic acid [periplasm]

5. 4-Hydroxybenzoate transport (extracellular)
   4-Hydroxybenzoate [extracellular space] <-> 4-Hydroxybenzoate [periplasm]

6. 4 Oxopentanoate transport via diffusion
   4 Oxopentanoate [extracellular space] <-> 4 Oxopentanoate [periplasm]

7. D amino valeric acid transport via diffusion  extracellular to periplasm
   5-Aminopentanoate [extracellular space] <-> 5-Aminopentanoate [periplasm]

8. Ampicilin transport  extracellular
   Ampicillin [extracellular space] <-> Ampicillin [periplasm]

9. Arsenate transporter (extracellular to periplasm)
   Arsenate [extracellular space] <-> Arsenate [periplasm]

10. L Carnosine transport via diffusion  extracellular to periplasm
   L-Carnosine [extracellular space] <-> L-Carnosine [periplasm]

11. Chloramphenicol transport via TolC system
   Chloramphenicol [periplasm] + H+ [periplasm] -> Chloramphenicol [extracellular space] + H+ [cytosol]
   Genes: k141_63_68 or (k141_113_23 and k141_128_82) or (k141_113_23 and k141_128_82 and k141_134_54) or (k141_113_23 and k141_134_54 and k141_172_66)

12. Co transport via diffusion (extracellular to periplasm)
   Carbon monoxide [extracellular space] <-> Carbon monoxide [periplasm]
   Genes: none (spontaneous)

13. Deoxyadenosine transport via diffusion (extracellular to periplasm)
   Deoxyadenosine [extracellular space] <-> Deoxyadenosine [periplasm]

14. Deoxycytidine transport via diffusion (extracellular to periplasm)
   Deoxycytidine [extracellular space] <-> Deoxycytidine [periplasm]

15. Doxorubicin transport via TolC system
   Doxorubicin [periplasm] + H+ [periplasm] -> Doxorubicin [extracellular space] + H+ [cytosol]
   Genes: (k141_113_23 and k141_128_82 and k141_134_54) or (k141_113_23 and k141_134_54 and k141_172_66)

16. Deoxyuridine transport via diffusion (extracellular to periplasm)
   Deoxyuridine [extracellular space] <-> Deoxyuridine [periplasm]

17. Ferric-dicitrate transport via ton system (extracellular)
   Fe(III)dicitrate [extracellular space] + H+ [periplasm] -> Fe(III)dicitrate [periplasm] + H+ [cytosol]
   Genes: k141_53_72

18. Fe-enterobactin transport via ton system (extracellular)
   Fe-enterobactin [extracellular space] + H+ [periplasm] -> Fe-enterobactin [periplasm] + H+ [cytosol]
   Genes: k141_27_2

19. Fusidic acid transport via TolC system
   Fusidic acid [periplasm] + H+ [periplasm] -> Fusidic acid [extracellular space] + H+ [cytosol]
   Genes: (k141_113_23 and k141_128_82 and k141_134_54) or (k141_113_23 and k141_134_54 and k141_172_66)

20. Heptanoate transport via diffusion  extracellular to periplasm
   Heptanoate [extracellular space] -> Heptanoate [periplasm]

21. Indole 3 acetate transport  exterior
   Indole 3 acetate [periplasm] <-> Indole 3 acetate [extracellular space]

22. MaltoseMaltotriose transport via diffusion (extracellular to periplasm) irreversible
   Maltose [extracellular space] -> Maltose [periplasm]

23. M xylene  outer membrane porin transport
   M-Xylene [extracellular space] <-> M-Xylene [periplasm]

24. Nitrogen exchange, diffusion (extra-organism to periplasm)
   Nitrogen [extracellular space] <-> Nitrogen [periplasm]

25. 7 Phenylheptanoic acid transport via diffusion  extracellular to periplasm
   7 Phenylheptanoic acid [extracellular space] -> 7 Phenylheptanoic acid [periplasm]

26. 6 Phenylhexanoic transport via diffusion  extracellular to periplasm
   6 Phenylhexanoic acid [extracellular space] -> 6 Phenylhexanoic acid [periplasm]

27. Heme ton dependend transport system  extracellular to periplasm
   H+ [periplasm] + Protoheme [extracellular space] -> H+ [cytosol] + Protoheme [periplasm]
   Genes: k141_27_2

28. 8 Phenyloctanoic acid transport via diffusion  extracellular to periplasm
   8 Phenyloctanoic acid [extracellular space] -> 8 Phenyloctanoic acid [periplasm]

29. 5 Phenylvaleric acid transport via diffusion  extracellular to periplasm
   5 phenylvaleric acid [extracellular space] -> 5 phenylvaleric acid [periplasm]

30. Pentanoate transport via diffusion (extracellular to periplasm)
   Pentanoate [extracellular space] <-> Pentanoate [periplasm]

31. P xylene  outer membrane porin transport
   P-methyltoluene [extracellular space] <-> P-methyltoluene [periplasm]

32. R 3 Hydroxy acid transport diffusion C50  extracellular to periplasm
   3 Hydroxypentanoic acid [periplasm] <-> 3 Hydroxypentanoic acid [extracellular space]

33. R 3 Hydroxy acid transport diffusion C70  extracellular to periplasm
   3 hydroxyheptanoic acid [periplasm] <-> 3 hydroxyheptanoic acid [extracellular space]

34. R 3 Hydroxyphenyl acid transport diffusion C50  extracellularperiplasm
   3 Hydroxy 5 phenylpentanoic acic [periplasm] <-> 3 Hydroxy 5 phenylpentanoic acic [extracellular space]

35. R 3 Hydroxyphenyl acid transport diffusion C60  extracellularperiplasm
   3 Hydroxy 6 phenylhexanoic acid [periplasm] <-> 3 Hydroxy 6 phenylhexanoic acid [extracellular space]

36. R 3 Hydroxyphenyl acid transport diffusion C70  extracellularperiplasm
   3 Hydroxy 7 phenylheptanoic acid [periplasm] <-> 3 Hydroxy 7 phenylheptanoic acid [extracellular space]

37. R 3 Hydroxyphenyl acid transport diffusion C80  extracellularperiplasm
   3 Hydroxy 8 phenyloctanoic acid [periplasm] <-> 3 Hydroxy 8 phenyloctanoic acid [extracellular space]

38. Salmochelin S4 Fe III transport via ton system extracellular
   H+ [periplasm] + Salmochelin-S4-Fe-III [extracellular space] -> H+ [cytosol] + Salmochelin-S4-Fe-III [periplasm]
   Genes: k141_27_2 or k141_40_259

39. Siroheme ton dependend transport system  extracellular to periplasm
   H+ [periplasm] + Siroheme [extracellular space] -> H+ [cytosol] + Siroheme [periplasm]
   Genes: k141_27_2

40. Trinitrotoluene transport via diffusion  extracellular to periplasm  irreversible
   2 4 6 Trinitrotoluene [extracellular space] -> 2 4 6 Trinitrotoluene [periplasm]

41. Toluene  outer membrane porin transport
   Toluene [extracellular space] <-> Toluene [periplasm]

42. Tetracycline transport via TolC system
   H+ [periplasm] + Tetracycline [periplasm] -> H+ [cytosol] + Tetracycline [extracellular space]
   Genes: k141_63_68 or (k141_113_23 and k141_128_82) or (k141_113_23 and k141_128_82 and k141_134_54) or (k141_113_23 and k141_134_54 and k141_172_66)

43. Uridine transport via diffusion (extracellular to periplasm)
   Uridine [extracellular space] <-> Uridine [periplasm]

44. Novobiocin transport via diffusion (extracellular to periplasm)
   Novobiocin [extracellular space] <-> Novobiocin [periplasm]
   Genes: none (spontaneous)

45. Novobiocin transport via TolC system
   H+ [periplasm] + Novobiocin [periplasm] -> H+ [cytosol] + Novobiocin [extracellular space]
   Genes: (k141_113_23 and k141_128_82 and k141_134_54) or (k141_113_23 and k141_134_54 and k141_172_66)